One subsystem of bin_196 (David-Lee86/min-com-choc), a genome-scale metabolic model of an organism or community that the file does not name: 5 reactions and 3 genes.

1. Creatinine iminohydrolase
   H+ + H2O + creatinine → ammonium + N-methylhydantoin  (cytosol)

2. N-Methylimidazolidine-2,4-dione amidohydrolase (ATP-hydrolysing)
   2 H2O + N-methylhydantoin + ATP → 2 H+ + N-carbamoylsarcosine + phosphate + ADP  (cytosol)
   Genes: (bin_196_contig22_7798_8064_+) or (bin_196_contig22_7635_7784_+) or (bin_196_contig22_8128_8514_+)

3. N-Carbamoylsarcosine amidohydrolase
   2 H+ + N-carbamoylsarcosine + H2O → ammonium + CO2 + sarcosine  (cytosol)

4. monomethylglycine dehydrogenase
   sarcosine + H2O + an oxidized electron-transfer flavoprotein + H+ → glycine + formaldehyde + a reduced electron-transfer flavoprotein  (cytosol)

5. Sarcosine:oxygen oxidoreductase (demethylating)
   dioxygen + H2O + sarcosine → glycine + formaldehyde + hydrogen peroxide  (cytosol)

Subsystem: creatinine degradation II